One subsystem of v4.1.2 (Halion1/dFBA-Y.lipo), a genome-scale metabolic model of Yarrowia lipolytica: 5 reactions and 7 genes.

1. adenylate cyclase, EC 4.6.1.1
   ATP -> 3',5'-cyclic AMP + diphosphate  (cytoplasm)
   Genes: YALI0B18759g
   Note: Reaction included due to orthology with S. cerevisiae gene, added by getModelFromHomology

2. catalase, EC 1.11.1.6
   2 hydrogen peroxide -> 2 H2O + oxygen  (cytoplasm)
   Genes: YALI0E34265g or YALI0E34749g or YALI0F30987g
   Evidence: PMID 3536508

3. catalase, EC 1.11.1.6
   2 hydrogen peroxide -> 2 H2O + oxygen  (peroxisome)
   Genes: YALI0E34265g or YALI0E34749g or YALI0F30987g
   Evidence: PMID 9931255

4. NAD nucleosidase nuclear, EC 3.5.1.-
   H2O + NAD -> ADP-ribose + H+ + nicotinamide  (nucleus)
   Genes: YALI0C23034g or YALI0F11583g
   Evidence: PMID 17482543
   Note: Reaction included due to orthology and bidirectional BLAST with S. cerevisiae gene, added by getModelFromHomology

5. nicotinamidase, EC 3.5.1.19
   H2O + nicotinamide -> ammonium + nicotinate  (cytoplasm)
   Genes: YALI0A21153g
   Note: Reaction included due to orthology and bidirectional BLAST with S. cerevisiae gene, added by getModelFromHomology

Subsystem: Longevity regulating pathway - multiple species